1261069.4 (emmamglass/bacterialvaginosis_interactions): Valine, leucine and isoleucine degradation
Organism: Gardnerella vaginalis JCP8481A
4 reactions and 3 genes.
The model file names no subsystems; reactions are grouped by the subsystem or pathway that their identifiers have in BiGG, VMH, KEGG or MetaCyc, so a group may be only a fragment of its pathway.
Identifiers like gva:HMPREF0424_1199 are KEGG genes, often of other species, which seem to stand in for this genome's matching genes.

- ATP + Propionyl-CoA + H2CO3 => D-methylmalonyl-CoA + ADP + Phosphate + H+ in the cytosol. Propionyl-Coa Carboxylase (EC 6.4.1.3), encoded by gva:HMPREF0424_1199 or gvh:HMPREF9231_0304.
- 2-Oxoglutarate + L-Valine <=> L-Glutamate + 3-Methyl-2-oxobutanoate in the cytosol. Valine Transaminase (EC 2.6.1.42, 2.6.1.6), encoded by gva:HMPREF0424_0858.
- L-Isoleucine + 2-Oxoglutarate <=> 3MOP + L-Glutamate in the cytosol. Isoleucine Transaminase (EC 2.6.1.42), encoded by gva:HMPREF0424_0858.
- L-Leucine + 2-Oxoglutarate <=> 4MOP + L-Glutamate in the cytosol. BRANCHED-CHAINAMINOTRANSFERLEU-RXN (EC 2.6.1.42, 2.6.1.6, 2.6.1.67), encoded by gva:HMPREF0424_0858.